Phenylalanine, tyrosine and tryptophan biosynthesis - Mannheimia varigena USDA-ARS-USMARC-1388
KEGG pathway mve00400
Organism: Mannheimia varigena USDA-ARS-USMARC-1388 (Prokaryotes > Bacteria > other Gammaproteobacteria > Mannheimia)
Projected from a reference pathway through KEGG orthologs, so not all of it need apply to this organism.
Only part of this genome's gene assignments is listed here.
Class: Metabolism > Amino acid metabolism

Tryptophan biosynthesis, chorismate => tryptophan (module M00023, complete in this genome)
1. Chorismate => Anthranilate. Chorismate + Ammonia <=> Anthranilate + Pyruvate + H2O (R00985, EC 4.1.3.27). Catalysed by anthranilate synthase component I: X875_15650; anthranilate synthase component II: X875_15660. Alternatively: Chorismate + L-Glutamine <=> Anthranilate + Pyruvate + L-Glutamate (R00986, EC 4.1.3.27). Catalysed by anthranilate synthase component I: X875_15650; anthranilate synthase component II: X875_15660.
2. Anthranilate <=> N-(5-Phospho-D-ribosyl)anthranilate. N-(5-Phospho-D-ribosyl)anthranilate + Diphosphate <=> Anthranilate + 5-Phospho-alpha-D-ribose 1-diphosphate (R01073, EC 2.4.2.18). Catalysed by anthranilate phosphoribosyltransferase: X875_15680.
3. N-(5-Phospho-D-ribosyl)anthranilate <=> 1-(2-Carboxyphenylamino)-1-deoxy-D-ribulose 5-phosphate (R03509, EC 5.3.1.24). Catalysed by indole-3-glycerol phosphate synthase / phosphoribosylanthranilate isomerase: X875_12460.
4. 1-(2-Carboxyphenylamino)-1-deoxy-D-ribulose 5-phosphate <=> Indoleglycerol phosphate. 1-(2-Carboxyphenylamino)-1-deoxy-D-ribulose 5-phosphate <=> Indoleglycerol phosphate + CO2 + H2O (R03508, EC 4.1.1.48). Catalysed by indole-3-glycerol phosphate synthase / phosphoribosylanthranilate isomerase: X875_12460.
5. Indoleglycerol phosphate <=> L-Tryptophan. L-Serine + Indoleglycerol phosphate <=> L-Tryptophan + D-Glyceraldehyde 3-phosphate + H2O (R02722, EC 4.2.1.20). Catalysed by tryptophan synthase alpha chain: X875_9370; tryptophan synthase beta chain: X875_9360.

Shikimate pathway, phosphoenolpyruvate + erythrose-4P => chorismate (module M00022, complete in this genome)
1. Phosphoenolpyruvate + D-Erythrose 4-phosphate => 2-Dehydro-3-deoxy-D-arabino-heptonate 7-phosphate. Phosphoenolpyruvate + D-Erythrose 4-phosphate + H2O <=> 2-Dehydro-3-deoxy-D-arabino-heptonate 7-phosphate + Orthophosphate (R01826, EC 2.5.1.54). Catalysed by 3-deoxy-7-phosphoheptulonate synthase: X875_11120.
2. 2-Dehydro-3-deoxy-D-arabino-heptonate 7-phosphate => 3-Dehydroquinate. Reaction R03083.
3. 3-Dehydroquinate <=> 3-Dehydroshikimate. 3-Dehydroquinate <=> 3-Dehydroshikimate + H2O (R03084, EC 4.2.1.10). Catalysed by 3-dehydroquinate dehydratase II: X875_19160.
4. 3-Dehydroshikimate <=> Shikimate. Shikimate + NADP+ <=> 3-Dehydroshikimate + NADPH + H+ (R02413, EC 1.1.1.25). Catalysed by shikimate dehydrogenase: X875_4550.
5. Shikimate => Shikimate 3-phosphate. Reaction R02412.
6. Shikimate 3-phosphate <=> 5-O-(1-Carboxyvinyl)-3-phosphoshikimate. Reaction R03460.
7. 5-O-(1-Carboxyvinyl)-3-phosphoshikimate => Chorismate. 5-O-(1-Carboxyvinyl)-3-phosphoshikimate <=> Chorismate + Orthophosphate (R01714, EC 4.2.3.5). Catalysed by chorismate synthase: X875_9910.

Further reactions
* Phenylpyruvate <=> L-Phenylalanine. L-Phenylalanine + 2-Oxoglutarate <=> Phenylpyruvate + L-Glutamate (R00694, EC 2.6.1.1, 2.6.1.9). Catalysed by aspartate aminotransferase: X875_10700; histidinol-phosphate aminotransferase: X875_18290.
* 3-(4-Hydroxyphenyl)pyruvate <=> L-Tyrosine. L-Tyrosine + 2-Oxoglutarate <=> 3-(4-Hydroxyphenyl)pyruvate + L-Glutamate (R00734, EC 2.6.1.1, 2.6.1.9). Catalysed by aspartate aminotransferase: X875_10700; histidinol-phosphate aminotransferase: X875_18290.
* Indoleglycerol phosphate <=> Indole. Indoleglycerol phosphate <=> Indole + D-Glyceraldehyde 3-phosphate (R02340, EC 4.2.1.20). Catalysed by tryptophan synthase alpha chain: X875_9370; tryptophan synthase beta chain: X875_9360.
* Indole => L-Tryptophan. L-Serine + Indole <=> L-Tryptophan + H2O (R00674, EC 4.2.1.20). Catalysed by tryptophan synthase alpha chain: X875_9370; tryptophan synthase beta chain: X875_9360.

Modules complete in this genome
* Shikimate pathway, phosphoenolpyruvate + erythrose-4P => chorismate (M00022)
* Tryptophan biosynthesis, chorismate => tryptophan (M00023)
